One subsystem of 1352.8996 (emmamglass/PATHGENN), a genome-scale metabolic model of Enterococcus faecium: 13 reactions and 19 genes.
The model file names no subsystems; reactions are grouped by the subsystem or pathway that their identifiers have in BiGG, VMH, KEGG or MetaCyc, so a group may be only a fragment of its pathway.
Identifiers like bbay:A4V04_08065 are KEGG genes, often of other species, which seem to stand in for this genome's matching genes.

- H+ + Pretyrosine → CO2 + L-Phenylalanine + H2O in the cytosol. L-Arogenate hydro-lyase (decarboxylating) (EC 4.2.1.51, 4.2.1.91), encoded by bbay:A4V04_08065 or ipo:Ilyop_1568 or efc:EFAU004_01576 or yro:CH64_3411 or pru:PRU_0284 or svc:STVA_04140.
- NADP + Shikimate ⇌ NADPH + 3-Dehydroshikimate + H+ in the cytosol. Shikimate 5-Dehydrogenase (EC 1.1.1.25, 1.1.1.282), encoded by efc:EFAU004_00952 or ptp:RCA23_c30470.
- 5-Dehydroquinate ⇌ H2O + 3-Dehydroshikimate in the cytosol. 3-DEHYDROQUINATE-DEHYDRATASE-RXN (EC 4.2.1.10), encoded by efc:EFAU004_01787.
- Anthranilate + PRPP → N-5-phosphoribosyl-anthranilate + PPi + H+ in the cytosol. ANPRT (EC 2.4.2.18), encoded by daa:AKL17_1428.
- Oxaloacetate + Pretyrosine ⇌ L-Aspartate + Prephenate in the cytosol. L-arogenate:2-oxoglutarate aminotransferase (EC 2.6.1.57, 2.6.1.78), encoded by mdv:C5Q96_00430.
- Prephenate + H+ → Phenylpyruvate + H2O + CO2 in the cytosol. Prephenate Dehydratase (EC 4.2.1.51, 4.2.1.91), encoded by bbay:A4V04_08065 or ipo:Ilyop_1568 or efc:EFAU004_01576 or yro:CH64_3411 or pru:PRU_0284 or svc:STVA_04140.
- NAD + Prephenate → NADH + CO2 + p-hydroxyphenylpyruvate in the cytosol. Prephenate Dehydrogenase (EC 1.3.1.12), encoded by efc:EFAU004_01579.
- H2O + Phosphoenolpyruvate + D-Erythrose4-phosphate → Phosphate + DAHP in the cytosol. Dahpsyn-Rxn.N (EC 2.5.1.54, 4.1.2.15), encoded by efc:EFAU004_01582.
- DAHP → 5-Dehydroquinate + Phosphate in the cytosol. 3-Dehydroquinate-Synthase-Rxn.D (EC 4.2.3.4), encoded by cml:BN424_1542 or efc:EFAU004_01581.
- ATP + Shikimate ⇌ ADP + H+ + 3-phosphoshikimate in the cytosol. ATP:shikimate 3-phosphotransferase (EC 2.7.1.71), encoded by efc:EFAU004_01577.
- 3-phosphoshikimate + Phosphoenolpyruvate → 5-O--1-Carboxyvinyl-3-phosphoshikimate + Phosphate in the cytosol. 3-Phosphoshikimate 1-Carboxyvinyltransferase (EC 2.5.1.19), encoded by efc:EFAU004_01578 or een:BBD30_05545.
- 5-O--1-Carboxyvinyl-3-phosphoshikimate → Chorismate + Phosphate in the cytosol. Chorismate Synthase (EC 4.2.3.5), encoded by efc:EFAU004_01580.
- Chorismate → Prephenate in the cytosol. Chorismate Mutase (EC 5.4.99.5), no gene assigned.

Subsystem: Phenylalanine, tyrosine and tryptophan biosynthesis